Base excision repair - Bacillus cereus ATCC 14579
KEGG pathway bce03410
Organism: Bacillus cereus ATCC 14579 (Prokaryotes > Bacteria > Bacilli > Bacillus)
Derived from the reference map by orthology, which does not show that the pathway is active here.
Class: Genetic Information Processing > Replication and repair

Base excision repair (BER) is the predominant DNA damage repair pathway for the processing of small base lesions, derived from oxidation and alkylation damages. BER is normally defined as DNA repair initiated by lesion-specific DNA glycosylases and completed by either of the two sub-pathways: short-patch BER where only one nucleotide is replaced and long-patch BER where 2-13 nucleotides are replaced. Each sub-pathway of BER relies on the formation of protein complexes that assemble at the site of the DNA lesion and facilitate repair in a coordinated fashion. This process of complex formation appears to provide an increase in specificity and efficiency to the BER pathway, thereby facilitating the maintenance of genome integrity by preventing the accumulation of highly toxic repair intermediates.

## Genes
* BC1548: Endonuclease III [K10773; EC 3.2.2.-, 4.2.99.18]
* BC5398: Uracil-DNA glycosylase [K03648; EC 3.2.2.27]
* BC0504: A/G-specific adenine DNA glycosylase [K03575; EC 3.2.2.31]
* BC0885: DNA-3-methyladenine glycosylase II [K03652; EC 3.2.2.21]
* BC4586: Formamidopyrimidine-DNA glycosylase [K10563; EC 3.2.2.23, 4.2.99.18]
* BC0468: DNA-3-methyladenine glycosylase II [K01247; EC 3.2.2.21]
* BC3742: DNA-3-methyladenine glycosylase II [K01247; EC 3.2.2.21]
* BC1529: DNA polymerase, bacteriophage-type [K21929; EC 3.2.2.27]
* BC3739: Exodeoxyribonuclease III [K01142; EC 3.1.11.2]
* BC4282: Endonuclease IV [K01151; EC 3.1.21.2]
* BC4587: DNA polymerase I [K02335; EC 2.7.7.7]
* BC4403: Single-stranded-DNA-specific exonuclease recJ [K07462; EC 3.1.-.-]
* BC0341: NAD-dependent DNA ligase [K01972; EC 6.5.1.2]
